One subsystem of unknown_taxon_SEED_model (freiburgermsu/CommScores), a genome-scale metabolic model of an organism or community that the file does not name: 6 reactions and 20 genes.
The model file names no subsystems; reactions are grouped by the subsystem or pathway that their identifiers have in BiGG, VMH, KEGG or MetaCyc, so a group may be only a fragment of its pathway.

1. gamma-L-Glutamyl-L-cysteine:glycine ligase (ADP-forming), EC 6.3.2.3
   ATP + Glycine + gamma-Glutamylcysteine -> ADP + Phosphate + GSH + H+  (cytosol)
   Genes: PK_S18_assembly.RAST.CDS.760 or PK_S18_assembly.RAST.CDS.760_mRNA

2. Glutathione:hydrogen-peroxide oxidoreductase, EC 1.11.1.9
   H2O2 + 2 GSH -> 2 H2O + Oxidized glutathione  (cytosol)
   Genes: PK_S18_assembly.RAST.CDS.3025 or PK_S18_assembly.RAST.CDS.3409 or PK_S18_assembly.RAST.CDS.3409_mRNA or PK_S18_assembly.RAST.CDS.3513

3. glutathione:NADP+ oxidoreductase, EC 1.6.4.2, 1.8.1.7
   NADP + 2 GSH <-> NADPH + H+ + Oxidized glutathione  (cytosol)
   Genes: PK_S18_assembly.RAST.CDS.5175 or PK_S18_assembly.RAST.CDS.5175_mRNA

4. glutathione gamma glutamylaminopeptidase, EC 2.3.2.2, 3.4.19.13
   H2O + GSH <-> L-Glutamate + Cys-Gly  (cytosol)
   Genes: PK_S18_assembly.RAST.CDS.1052 or PK_S18_assembly.RAST.CDS.1163 or PK_S18_assembly.RAST.CDS.2252 or PK_S18_assembly.RAST.CDS.3479 or PK_S18_assembly.RAST.CDS.4163 or PK_S18_assembly.RAST.CDS.717

5. L-Glutamate:L-cysteine gamma-ligase (ADP-forming), EC 6.3.2.2
   ATP + L-Glutamate + L-Cysteine -> ADP + Phosphate + H+ + gamma-Glutamylcysteine  (cytosol)
   Genes: PK_S18_assembly.RAST.CDS.2106 or PK_S18_assembly.RAST.CDS.2106_mRNA

6. L cysteinylglycine dipeptidase, EC 3.4.11.1, 3.4.11.2, 3.4.11.23
   H2O + Cys-Gly <-> Glycine + L-Cysteine  (cytosol)
   Genes: (PK_S18_assembly.RAST.CDS.3125 or PK_S18_assembly.RAST.CDS.3125_mRNA) or (PK_S18_assembly.RAST.CDS.2991 or PK_S18_assembly.RAST.CDS.2991_mRNA)

Genes: PK_S18_assembly.RAST.CDS.760, PK_S18_assembly.RAST.CDS.760_mRNA, PK_S18_assembly.RAST.CDS.2106, PK_S18_assembly.RAST.CDS.2106_mRNA, PK_S18_assembly.RAST.CDS.3125, PK_S18_assembly.RAST.CDS.3125_mRNA, PK_S18_assembly.RAST.CDS.2991, PK_S18_assembly.RAST.CDS.2991_mRNA, PK_S18_assembly.RAST.CDS.3025, PK_S18_assembly.RAST.CDS.3409, PK_S18_assembly.RAST.CDS.3409_mRNA, PK_S18_assembly.RAST.CDS.3513, PK_S18_assembly.RAST.CDS.1052, PK_S18_assembly.RAST.CDS.1163, PK_S18_assembly.RAST.CDS.2252, PK_S18_assembly.RAST.CDS.3479, PK_S18_assembly.RAST.CDS.4163, PK_S18_assembly.RAST.CDS.717, PK_S18_assembly.RAST.CDS.5175, PK_S18_assembly.RAST.CDS.5175_mRNA

Subsystem: Glutathione metabolism